CLaspsy62_BM7 (cristalzucsd/Liberibacter): Arginine and Proline Metabolism
Organism: an organism or community that the file does not name
12 reactions and 11 genes.

- ATP + L-Aspartate + L-Citrulline → H+ + AMP + Diphosphate + N(omega)-(L-Arginino)succinate in the unknownCompartment1. Argininosuccinate synthase (EC 6.3.4.5), encoded by VBICanLib130745_0126.
- N(omega)-(L-Arginino)succinate ⇌ Fumarate + L-Arginine in the unknownCompartment1. Argininosuccinate lyase (EC 4.3.2.1), encoded by VBICanLib130745_0280.
- Pyruvate + L-Arginine ⇌ L-Alanine + 2-Oxoarginine in the unknownCompartment1. L Arginine pyruvate transaminase (EC 2.6.1.84), encoded by VBICanLib130745_0646.
- H+ + 2-Oxoarginine → CO2 + 4-Guanidinobutanal in the unknownCompartment1. Oxoarginine decarboxylase (EC 4.1.1.75), no gene assigned.
- H2O + Nicotinamide adenine dinucleotide + 4-Guanidinobutanal → 2 H+ + Nicotinamide adenine dinucleotide - reduced + 4 Guanidinobutanoate in the unknownCompartment1. 4 Guanidinobutanoate (EC 1.2.1.54), no gene assigned.
- H2O + 4 Guanidinobutanoate → 4-Aminobutanoate + Urea in the unknownCompartment1. 4-Guanidinobutanoate amidinohydrolase (EC 3.5.3.7), no gene assigned.
- ATP + H2O + Glycine betaine → H+ + ADP + Phosphate + Glycine betaine in the unknownCompartment1. Glycine betaine transport via ABC system (periplasm), encoded by VBICanLib130745_0297.
- Ornithine → Ammonium + L-Proline in the unknownCompartment1. Ornithine cyclodeaminase (EC 4.3.1.12), encoded by VBICanLib130745_0989.
- ATP + L-Proline + TRNA(Pro) → AMP + Diphosphate + L-Prolyl-tRNA(Pro) in the unknownCompartment1. Prolyl-tRNA synthetase (EC 6.1.1.15), encoded by VBICanLib130745_0798.
- ATP + H2O + L-Proline → H+ + ADP + Phosphate + L-Proline in the unknownCompartment1. L-proline transport via ABC system (periplasm), encoded by VBICanLib130745_0055 or VBICanLib130745_0057 or VBICanLib130745_0058.
- 2-Oxoglutarate + N2-Succinyl-L-ornithine → L-Glutamate + N2-Succinyl-L-glutamate 5-semialdehyde in the unknownCompartment1. Succinylornithine transaminase (EC 2.6.1.81), encoded by VBICanLib130745_0345.
- H2O + L-Prolinylglycine → Glycine + L-Proline in the unknownCompartment1. Aminopeptidase (pro-gly), encoded by VBICanLib130745_0301.